A KEGG organism pathway
Organism: Acinetobacter sp. LoGeW2-3 (Prokaryotes > Bacteria > other Gammaproteobacteria > Acinetobacter)
Projected from a reference pathway through KEGG orthologs, so not all of it need apply to this organism.
Only part of this genome's gene assignments is listed here.

Reaction sequence 1
1. Pimeloyl-[acyl-carrier protein] => 8-Amino-7-oxononanoate. Pimeloyl-[acyl-carrier protein] + L-Alanine <=> 8-Amino-7-oxononanoate + Acyl-carrier protein + CO2 (R10124, EC 2.3.1.47). Catalysed by 8-amino-7-oxononanoate synthase: BS636_01245.
2. New starting compound: Pimeloyl-CoA => 8-Amino-7-oxononanoate. Pimeloyl-CoA + L-Alanine <=> 8-Amino-7-oxononanoate + CoA + CO2 (R03210, EC 2.3.1.47). Catalysed by 8-amino-7-oxononanoate synthase: BS636_01245.
3. 8-Amino-7-oxononanoate => 7,8-Diaminononanoate. S-Adenosyl-L-methionine + 8-Amino-7-oxononanoate <=> S-Adenosyl-4-methylthio-2-oxobutanoate + 7,8-Diaminononanoate (R03231, EC 2.6.1.62). Catalysed by adenosylmethionine---8-amino-7-oxononanoate aminotransferase: BS636_01250.
4. 7,8-Diaminononanoate => Dethiobiotin. ATP + 7,8-Diaminononanoate + CO2 <=> ADP + Orthophosphate + Dethiobiotin (R03182, EC 6.3.3.3). Catalysed by dethiobiotin synthetase: BS636_01235.
5. Dethiobiotin => Biotin. Dethiobiotin + Sulfur donor + 2 S-Adenosyl-L-methionine + 2 e- + 2 H+ <=> Biotin + 2 L-Methionine + 2 5'-Deoxyadenosine (R01078, EC 2.8.1.6). Catalysed by biotin synthase: bioB (BS636_01260).

Further reactions
- Malonyl-[acyl-carrier protein] => Malonyl-[acp] methyl ester. S-Adenosyl-L-methionine + Malonyl-[acyl-carrier protein] <=> S-Adenosyl-L-homocysteine + Malonyl-[acp] methyl ester (R09543, EC 2.1.1.197). Catalysed by malonyl-CoA O-methyltransferase: bioC (BS636_01240).
- 3-Hydroxyglutaryl-[acp] methyl ester => Enoylglutaryl-[acp] methyl ester. 3-Hydroxyglutaryl-[acp] methyl ester <=> Enoylglutaryl-[acp] methyl ester + H2O (R10117, EC 4.2.1.59). Catalysed by 3-hydroxyacyl-[acyl-carrier-protein] dehydratase: fabZ (BS636_14175).
- 3-Hydroxypimeloyl-[acp] methyl ester => Enoylpimeloyl-[acp] methyl ester. 3-Hydroxypimeloyl-[acp] methyl ester <=> Enoylpimeloyl-[acp] methyl ester + H2O (R10121, EC 4.2.1.59). Catalysed by 3-hydroxyacyl-[acyl-carrier-protein] dehydratase: fabZ.
- 8-Amino-7-(carboxyamino)nonanoate => Dethiobiotin. 8-Amino-7-(carboxyamino)nonanoate + ATP <=> Dethiobiotin + ADP + Orthophosphate (R12934, EC 6.3.3.3). Catalysed by dethiobiotin synthetase: BS636_01235.

Name of this pathway: Biotin metabolism - Acinetobacter sp. LoGeW2-3
KEGG pathway acig00780
Class: Metabolism > Metabolism of cofactors and vitamins

Modules complete in this genome
- Biotin biosynthesis, pimeloyl-ACP/CoA => biotin (M00123)
- Pimeloyl-ACP biosynthesis, BioC-BioH pathway, malonyl-ACP => pimeloyl-ACP (M00572)
